A KEGG organism pathway
Organism: Streptomyces sp. PAMC 26508 (Prokaryotes > Bacteria > Actinomycetota > Streptomyces)
Projected from a reference pathway through KEGG orthologs, so not all of it need apply to this organism.

[Genes]
F750_4865: undecaprenyl-phosphate N-acetylglucosaminyl 1-phosphate transferase [K02851; EC 2.7.8.33, 2.7.8.35]

Name of this pathway: O-Antigen repeat unit biosynthesis - Streptomyces sp. PAMC 26508
KEGG pathway strp00542
Class: Metabolism > Glycan biosynthesis and metabolism
